Cofactor and Prosthetic Group Biosynthesis in Shewanella sediminis HAW-EB3
Subsystem of KBase model GCF_000018025.1, a genome-scale metabolic model of Shewanella sediminis HAW-EB3. It holds 6 reactions and 8 genes.
The model file names no subsystems; reactions are grouped by the subsystem or pathway that their identifiers have in BiGG, VMH, KEGG or MetaCyc, so a group may be only a fragment of its pathway.

- S-Adenosyl-L-methionine + S + Dethiobiotin -> L-Methionine + H+ + BIOT + 5'-Deoxyadenosine in the cytosol. Biotin synthase (EC 2.8.1.6), encoded by SSED_RS14525.
- NADH + H+ + 2-C-methyl-D-erythritol2-4-cyclodiphosphate -> H2O + NAD + 1-Hydroxy-2-methyl-2-butenyl 4-diphosphate in the cytosol. 2C-methyl-D-erythritol 2,4 cyclodiphosphate dehydratase, encoded by SSED_RS07415.
- 3 Fumarate + ProtoporphyrinogenIX <-> 3 Succinate + Protoporphyrin in the cytosol. protoporphyrinogen oxidase (anaerobic) (EC 1.3.3.4), encoded by SSED_RS19810 and SSED_RS00145 and SSED_RS00135.
- ATP + L-Tyrosine + L-Cysteine + 1-deoxy-D-xylulose5-phosphate -> H2O + CO2 + PPi + AMP + L-Alanine + 2 H+ + 4-Methyl-5--2-phosphoethyl-thiazole + 4-Hydroxy-benzylalcohol in the cytosol. thiazole phosphate synthesis, encoded by SSED_RS21255 and SSED_RS10470.
- S-Adenosyl-L-methionine + 2 H+ + Cobalt-precorrin 2 <-> S-Adenosyl-homocysteine + Cobalt-precorrin 3 in the cytosol. Cobalt-precorrin-2 C(20)-methyltransferase (EC 2.1.1.151), encoded by SSED_RS10855.
- S-Adenosyl-L-methionine + 2-Demethylmenaquinone 8 -> S-Adenosyl-homocysteine + H+ + Menaquinone 8 in the cytosol. S-adenosylmethione:2-demethylmenaquinone methyltransferase, no gene assigned.

Genes: SSED_RS14525, SSED_RS07415, SSED_RS19810, SSED_RS00145, SSED_RS00135, SSED_RS21255, SSED_RS10470, SSED_RS10855